One subsystem of iCN718 strain model 470.774, a genome-scale metabolic model of Acinetobacter baumannii strain 470.774: 13 reactions and 13 genes.

1. Arabinose-5-phosphate isomerase, EC 5.3.1.13
   D-Ribulose 5-phosphate <-> D-Arabinose 5-phosphate  (cytosol)
   Genes: ABAYE2492

2. 3-deoxy -D-manno-octulosonic -acid 8-phosphate synthase, EC 2.5.1.55
   D-Arabinose 5-phosphate + H2O + Phosphoenolpyruvate -> 3-Deoxy-D-manno-octulosonate 8-phosphate + Phosphate  (cytosol)
   Genes: ABAYE1668

3. 3-deoxy-manno-octulosonate-8-phosphatase, EC 3.1.3.45
   H2O + 3-Deoxy-D-manno-octulosonate 8-phosphate -> 3-Deoxy-D-manno-2-octulosonate + Phosphate  (cytosol)
   Genes: ABAYE2491

4. 3-deoxy-manno-octulosonate cytidylyltransferase, EC 2.7.7.38
   CTP C9H12N3O14P3 + 3-Deoxy-D-manno-2-octulosonate -> CMP-3-deoxy-D-manno-octulosonate + Diphosphate  (cytosol)
   Genes: ABAYE2076

5. 3-deoxy-D-manno-octulosonic acid transferase, EC 2.4.99.12
   CMP-3-deoxy-D-manno-octulosonate + 2,3,2'3'-Tetrakis(beta-hydroxymyristoyl)-D-glucosaminyl-1,6-beta-D-glucosamine 1,4'-bisphosphate -> CMP C9H12N3O8P + H+ + KDO-lipid IV(A)  (cytosol)
   Genes: ABAYE0175

6. 3-deoxy-D-manno-octulosonic acid transferase, EC 2.4.99.13
   CMP-3-deoxy-D-manno-octulosonate + KDO-lipid IV(A) -> CMP C9H12N3O8P + H+ + KDO(2)-lipid IV(A)  (cytosol)
   Genes: ABAYE0175

7. UNGSA1
   Tetradecanoyl-ACP + UDP-N-acetyl-D-glucosamine -> Acyl carrier protein + UDP-3-O-(3-hydroxytetradecanoyl)-N-acetylglucosamine  (cytosol)
   Genes: ABAYE1587

8. UDP-3-O-acetylglucosamine deacetylase, EC 3.5.1.108
   H2O + UDP-3-O-(3-hydroxytetradecanoyl)-N-acetylglucosamine -> Acetate + UDP-3-O-(3-hydroxytetradecanoyl)-D-glucosamine  (cytosol)
   Genes: ABAYE0154

9. UNGSA2
   Tetradecanoyl-ACP + UDP-3-O-(3-hydroxytetradecanoyl)-D-glucosamine -> Acyl carrier protein + H+ + UDP-2,3-bis(3-hydroxytetradecanoyl)glucosamine  (cytosol)
   Genes: ABAYE1585

10. Lipid A disaccaride synthase, EC 2.4.1.182
   2,3-Bis(3-hydroxytetradecanoyl)-beta-D-glucosaminyl 1-phosphate + UDP-2,3-bis(3-hydroxytetradecanoyl)glucosamine -> H+ + Lipid A Disaccharide + UDP C9H11N2O12P2  (cytosol)
   Genes: ABAYE1983

11. Tetraacyldisaccharide 4'kinase, EC 2.7.1.130
   ATP C10H12N5O13P3 + Lipid A Disaccharide -> ADP C10H12N5O10P2 + H+ + 2,3,2'3'-Tetrakis(beta-hydroxymyristoyl)-D-glucosaminyl-1,6-beta-D-glucosamine 1,4'-bisphosphate  (cytosol)
   Genes: ABAYE2077

12. UDDH23
   H2O + UDP-2,3-bis(3-hydroxytetradecanoyl)glucosamine -> H+ + 2,3-Bis(3-hydroxytetradecanoyl)-beta-D-glucosaminyl 1-phosphate + UMP C9H11N2O9P  (cytosol)
   Genes: ABAYE1453

13. LAULKD
   KDO2-(lauroyl)-lipid4 + Tetradecanoyl-ACP -> Acyl carrier protein + KDO(2)-lipid IV(A)  (cytosol)
   Genes: ABAYE0885 or ABAYE3343

Subsystem: Lipopolysaccharide biosynthesis